Path2Models BMID000000141294: Glyoxylate and dicarboxylate metabolism
Organism: Bifidobacterium animalis subsp. lactis (strain DSM 10140 / JCM 10602 / LMG 18314)
7 reactions and 6 genes.
The model assigns no subsystems; reactions are grouped by the KEGG pathway of their KEGG reaction, so a group may be only a fragment of its pathway. Arrows are two-way because the pipeline did not curate directions.

1. isocitrate hydro-lyase (cis-aconitate-forming) (MNXR30609_i), EC 4.2.1.3
   H2O + cis-aconitate(3-) <-> isocitrate(3-)  (intracellular)
   Genes: acnA [Balat_1134]

2. citrate hydro-lyase (cis-aconitate-forming) (MNXR443_i), EC 4.2.1.3, 4.2.1.4
   H2O + cis-aconitate(3-) <-> citrate  (intracellular)
   Genes: acnA [Balat_1134]

3. acetyl-CoA:oxaloacetate C-acetyltransferase (thioester-hydrolysing) (MNXR1298_i), EC 2.3.3.1, 2.3.3.3, 4.1.3.7
   H2O + acetyl-CoA(4-) + oxaloacetate <-> H(+) + CoA + citrate  (intracellular)
   Genes: BALAT_RS02680 [Balat_0538]

4. L-Glutamate:ammonia ligase (ADP-forming) (MNXR32767_i), EC 6.3.1.2
   H(+) + L-glutamine zwitterion + ADP + phosphate <-> NH4(+) + ATP + L-glutamate  (intracellular)
   Genes: glnA [Balat_0698] or glnA [Balat_1218]

5. glycine synthase (MNXR2758_i), EC 1.4.4.2, 1.8.1.4, 2.1.2.10
   glycine + (6S)-5,6,7,8-tetrahydrofolate + NAD(+) <-> NADH(2-) + CO(2) + NH4(+) + (6R)-5,10-methylenetetrahydrofolate  (intracellular)
   Genes: gcvH [Balat_1365]

6. oxalyl-CoA carboxy-lyase (formyl-CoA-forming) (MNXR5981_i), EC 4.1.1.8
   H(+) + oxalyl-CoA(5-) <-> CO(2) + formyl-CoA(4-)  (intracellular)
   Genes: oxc [Balat_1453]

7. 2-Phosphoglycolate phosphohydrolase (MNXR4193_i), EC 3.1.3.18
   H2O + 2-phosphonatoglycolate(3-) <-> glycolate + phosphate  (intracellular)
   Genes: BALAT_RS03960 [Balat_0803]